Novobiocin biosynthesis in Thermus scotoductus (strain ATCC 700910 / SA-01)
Subsystem of Path2Models BMID000000140551, a genome-scale metabolic model of Thermus scotoductus (strain ATCC 700910 / SA-01). It holds 2 reactions and 5 genes.
The model assigns no subsystems; reactions are grouped by the KEGG pathway of their KEGG reaction, so a group may be only a fragment of its pathway. Arrows are two-way because the pipeline did not curate directions.

1. L-tyrosine:2-oxoglutarate aminotransferase (MNXR32524_i), EC 2.6.1.1, 2.6.1.5, 2.6.1.57, 2.6.1.9
   2-oxoglutarate + L-tyrosine zwitterion ⇌ 3-(4-hydroxyphenyl)pyruvate + L-glutamate  (intracellular)
   Genes: TSC_c24520 or TSC_c10570 or MetaCyc_GCD4_581_MONOMER

2. Prephenate:NAD+ oxidoreductase(decarboxylating) (MNXR4402_i), EC 1.3.1.12, 1.3.1.43, 1.3.1.52
   prephenate + NAD(+) ⇌ NADH(2-) + CO(2) + 3-(4-hydroxyphenyl)pyruvate  (intracellular)
   Genes: TSC_c07200 or MetaCyc_GCD4_719_MONOMER

Genes: TSC_c24520, TSC_c10570, MetaCyc_GCD4_581_MONOMER, TSC_c07200, MetaCyc_GCD4_719_MONOMER